Tyrosine, Tryptophan, and Phenylalanine Metabolism in an organism or community that the file does not name
Subsystem of P1_C10 (Mvgnu/glyclact), a genome-scale metabolic model of an organism or community that the file does not name. It holds 24 reactions and 28 genes.
The model file names no subsystems; reactions are grouped by the subsystem or pathway that their identifiers have in BiGG, VMH, KEGG or MetaCyc, so a group may be only a fragment of its pathway.

1. 3-deoxy-D-arabino-heptulosonate 7-phosphate synthetase (DDPA), EC 2.5.1.54
   D-Erythrose 4-phosphate + H2O + Phosphoenolpyruvate -> 2-Dehydro-3-deoxy-D-arabino-heptonate 7-phosphate + Phosphate  (cytosol)
   Genes: NLLLEJLF_00909 or NLLLEJLF_04282 or NLLLEJLF_04440

2. 3-dehydroquinate synthase (DHQS), EC 4.2.3.4
   2-Dehydro-3-deoxy-D-arabino-heptonate 7-phosphate -> 3-Dehydroquinate + Phosphate  (cytosol)
   Genes: NLLLEJLF_02510

3. 3-dehydroquinate dehydratase, irreversible (DHQTi), EC 4.2.1.10
   3-Dehydroquinate -> 3-Dehydroshikimate + H2O  (cytosol)
   Genes: NLLLEJLF_02365 or NLLLEJLF_04291 or NLLLEJLF_04451

4. Shikimate dehydrogenase (SHK3Dr), EC 1.1.1.25, 1.1.1.282
   3-Dehydroshikimate + H+ + NADPH <-> NADP+ + Shikimate  (cytosol)
   Genes: NLLLEJLF_04452 or NLLLEJLF_04911

5. Shikimate kinase (SHKK), EC 2.7.1.71
   ATP + Shikimate -> ADP + H+ + Shikimate 5-phosphate  (cytosol)
   Genes: NLLLEJLF_01773 or NLLLEJLF_02511

6. 3-phosphoshikimate 1-carboxyvinyltransferase (PSCVT), EC 2.5.1.19
   Phosphoenolpyruvate + Shikimate 5-phosphate <-> 5-O-(1-Carboxyvinyl)-3-phosphoshikimate + Phosphate  (cytosol)
   Genes: NLLLEJLF_01116

7. Chorismate synthase (CHORS), EC 4.2.3.5
   5-O-(1-Carboxyvinyl)-3-phosphoshikimate -> Chorismate + Phosphate  (cytosol)
   Genes: NLLLEJLF_03149

8. Anthranilate synthase (ANS), EC 4.1.3.27
   Chorismate + L-Glutamine -> Anthranilate + L-Glutamate + H+ + Pyruvate  (cytosol)
   Genes: NLLLEJLF_00978 or (NLLLEJLF_00462 and NLLLEJLF_00463)

9. Anthranilate phosphoribosyltransferase (ANPRT), EC 2.4.2.18
   Anthranilate + 5-Phospho-alpha-D-ribose 1-diphosphate -> Diphosphate + N-(5-Phospho-D-ribosyl)anthranilate  (cytosol)
   Genes: NLLLEJLF_00462 or NLLLEJLF_00978

10. Phosphoribosylanthranilate isomerase (irreversible) (PRAIi), EC 5.3.1.24
   N-(5-Phospho-D-ribosyl)anthranilate -> 1-(2-Carboxyphenylamino)-1-deoxy-D-ribulose 5-phosphate  (cytosol)
   Genes: NLLLEJLF_00461

11. Indole-3-glycerol-phosphate synthase (IGPS), EC 4.1.1.48
   1-(2-Carboxyphenylamino)-1-deoxy-D-ribulose 5-phosphate + H+ -> C'-(3-Indolyl)-glycerol 3-phosphate + CO2 + H2O  (cytosol)
   Genes: NLLLEJLF_00461

12. Tryptophan synthase (indoleglycerol phosphate) (TRPS1), EC 4.2.1.20
   C'-(3-Indolyl)-glycerol 3-phosphate + L-Serine -> Glyceraldehyde 3-phosphate + H2O + L-Tryptophan  (cytosol)
   Genes: NLLLEJLF_00460 or (NLLLEJLF_00459 and NLLLEJLF_00460)

13. Tryptophanase (L-tryptophan) (TRPAS2), EC 4.1.99.1
   H2O + L-Tryptophan <-> Indole + Ammonium + Pyruvate  (cytosol)
   Genes: NLLLEJLF_02284

14. Tryptophan synthase (indole) (TRPS2), EC 4.2.1.122, 4.2.1.20
   Indole + L-Serine -> H2O + L-Tryptophan  (cytosol)
   Genes: NLLLEJLF_00460 or (NLLLEJLF_00459 and NLLLEJLF_00460)

15. Tryptophan synthase (indoleglycerol phosphate) (TRPS3), EC 4.1.2.8, 4.2.1.20
   C'-(3-Indolyl)-glycerol 3-phosphate -> Glyceraldehyde 3-phosphate + Indole  (cytosol)
   Genes: NLLLEJLF_00460 or (NLLLEJLF_00459 and NLLLEJLF_00460)

16. Phenylalanine transaminase (PHETA1), EC 2.6.1.1, 2.6.1.5, 2.6.1.57, 2.6.1.9
   2-Oxoglutarate + L-Phenylalanine <-> L-Glutamate + Phenylpyruvate  (cytosol)
   Genes: NLLLEJLF_01136 or NLLLEJLF_01542 or NLLLEJLF_04094 or NLLLEJLF_04526

17. Tyrosine transaminase (TYRTA), EC 2.6.1.1, 2.6.1.5, 2.6.1.57, 2.6.1.9
   2-Oxoglutarate + L-Tyrosine <-> 3-(4-Hydroxyphenyl)pyruvate + L-Glutamate  (cytosol)
   Genes: NLLLEJLF_01136 or NLLLEJLF_01542 or NLLLEJLF_04094 or NLLLEJLF_04526

18. Chorismate mutase (CHORM), EC 5.4.99.5
   Chorismate -> Prephenate  (cytosol)
   Genes: NLLLEJLF_04283 or NLLLEJLF_04284

19. Prephenate dehydrogenase (PPND), EC 1.3.1.12
   NAD+ + Prephenate -> 3-(4-Hydroxyphenyl)pyruvate + CO2 + NADH  (cytosol)
   Genes: NLLLEJLF_04283

20. Prephenate dehydratase (PPNDH), EC 4.2.1.51, 4.2.1.91
   H+ + Prephenate -> CO2 + H2O + Phenylpyruvate  (cytosol)
   Genes: NLLLEJLF_04284

21. Indole 3 pyruvate decarboxylase (INDPYRD), EC 4.1.1.43, 4.1.1.74
   H+ + Indolepyruvate <-> CO2 + Indole 3 acetaldehyde  (cytosol)
   Genes: NLLLEJLF_03182

22. Quinate dehydrogenase (QUINDH), EC 1.1.1.24, 1.1.1.282
   NAD+ + Quinate -> 3-Dehydroquinate + H+ + NADH  (cytosol)
   Genes: NLLLEJLF_04452

23. Quinate dehydrogenase (NADP) (QUINDHyi)
   NADP+ + Quinate -> 3-Dehydroquinate + H+ + NADPH  (cytosol)
   Genes: NLLLEJLF_04452

24. Phospho-L-tyrosine phosphatase (periplasmic) (TYRPpp)
   H2O + Phosphotyrosine -> Phosphate + L-Tyrosine  (periplasm)
   Genes: NLLLEJLF_04095